One subsystem of Gut microbiome atlas model msp_0654, a genome-scale metabolic model of Firmicutes bacterium CAG:103 (metagenomic species pangenome msp_0654): 163 reactions.
The model file names no subsystems; reactions are grouped by the subsystem or pathway that their identifiers have in BiGG, VMH, KEGG or MetaCyc, so a group may be only a fragment of its pathway.

1. t_Cl
   Cl- [boundary] <-> Cl- [cytosol]

2. t_Sulfate
   Sulfate [boundary] <-> Sulfate [cytosol]

3. t_Cu2+
   Cu2+ [boundary] <-> Cu2+ [cytosol]

4. t_Mg
   Mg [boundary] <-> Mg [cytosol]

5. t_Ca2+
   Ca2+ [boundary] <-> Ca2+ [cytosol]

6. t_NH3
   NH3 [boundary] <-> NH3 [cytosol]

7. t_H2O
   H2O [boundary] <-> H2O [cytosol]

8. t_Biomass
   Biomass [boundary] <-> Biomass [cytosol]

9. t_Butyrate
   Butyrate [boundary] <-> Butyrate [cytosol]

10. t_D-Lactate
   D-Lactate [boundary] <-> D-Lactate [cytosol]

11. t_Ethanol
   Ethanol [boundary] <-> Ethanol [cytosol]

12. t_Formate
   Formate [boundary] <-> Formate [cytosol]

13. t_H2
   H2 [boundary] <-> H2 [cytosol]

14. t_L-Lactate
   L-Lactate [boundary] <-> L-Lactate [cytosol]

15. t_Nitrite
   Nitrite [boundary] <-> Nitrite [cytosol]

16. t_Phosphate
   Phosphate [boundary] <-> Phosphate [cytosol]

17. t_Propionate
   Propionate [boundary] <-> Propionate [cytosol]

18. t_O2
   O2 [boundary] <-> O2 [cytosol]

19. t_D-Glucose
   D-Glucose [boundary] <-> D-Glucose [cytosol]

20. t_CO2
   CO2 [boundary] <-> CO2 [cytosol]

21. t_Acetate
   Acetate [boundary] <-> Acetate [cytosol]

22. t_Succinate
   Succinate [boundary] <-> Succinate [cytosol]

23. t_(S,S)-2,3-Butanediol
   (S,S)-2,3-Butanediol [boundary] <-> (S,S)-2,3-Butanediol [cytosol]

24. t_BDOH
   BDOH [boundary] <-> BDOH [cytosol]

25. t_H2S
   H2S [boundary] <-> H2S [cytosol]

26. t_Fe2
   Fe2+ [boundary] <-> Fe2+ [cytosol]

27. t_fe3
   fe3 [boundary] <-> fe3 [cytosol]

28. t_Acetaldehyde
   Acetaldehyde [boundary] <-> Acetaldehyde [cytosol]

29. t_Adenosine
   Adenosine [boundary] <-> Adenosine [cytosol]

30. t_AMP
   AMP [boundary] <-> AMP [cytosol]

31. t_Amylotriose
   Amylotriose [boundary] <-> Amylotriose [cytosol]

32. t_BIOT
   BIOT [boundary] <-> BIOT [cytosol]

33. t_Choline
   Choline [boundary] <-> Choline [cytosol]

34. t_Cytidine
   Cytidine [boundary] <-> Cytidine [cytosol]

35. t_Cytosine
   Cytosine [boundary] <-> Cytosine [cytosol]

36. t_DAlanine
   D-Alanine [boundary] <-> D-Alanine [cytosol]

37. t_Deoxyadenosine
   Deoxyadenosine [boundary] <-> Deoxyadenosine [cytosol]

38. t_Deoxycytidine
   Deoxycytidine [boundary] <-> Deoxycytidine [cytosol]

39. t_Deoxyguanosine
   Deoxyguanosine [boundary] <-> Deoxyguanosine [cytosol]

40. t_Deoxyinosine
   Deoxyinosine [boundary] <-> Deoxyinosine [cytosol]

41. t_Deoxyuridine
   Deoxyuridine [boundary] <-> Deoxyuridine [cytosol]

42. t_DRibose
   D-Ribose [boundary] <-> D-Ribose [cytosol]

43. t_DSerine
   D-Serine [boundary] <-> D-Serine [cytosol]

44. t_GLUM
   GLUM [boundary] <-> GLUM [cytosol]

45. t_Glycerol
   Glycerol [boundary] <-> Glycerol [cytosol]

46. t_GSH
   GSH [boundary] <-> GSH [cytosol]

47. t_Guanine
   Guanine [boundary] <-> Guanine [cytosol]

48. t_H2S2O3
   H2S2O3 [boundary] <-> H2S2O3 [cytosol]

49. t_Heme
   Heme [boundary] <-> Heme [cytosol]

50. t_Homocysteine
   Homocysteine [boundary] <-> Homocysteine [cytosol]

51. t_HYXN
   HYXN [boundary] <-> HYXN [cytosol]

52. t_Inosine
   Inosine [boundary] <-> Inosine [cytosol]

53. t_LACT
   LACT [boundary] <-> LACT [cytosol]

54. t_LAlanine
   L-Alanine [boundary] <-> L-Alanine [cytosol]

55. t_LArabinose
   L-Arabinose [boundary] <-> L-Arabinose [cytosol]

56. t_LArginine
   L-Arginine [boundary] <-> L-Arginine [cytosol]

57. t_LAsparagine
   L-Asparagine [boundary] <-> L-Asparagine [cytosol]

58. t_LAspartate
   L-Aspartate [boundary] <-> L-Aspartate [cytosol]

59. t_LCysteine
   L-Cysteine [boundary] <-> L-Cysteine [cytosol]

60. t_LGlutamate
   L-Glutamate [boundary] <-> L-Glutamate [cytosol]

61. t_LGlutamine
   L-Glutamine [boundary] <-> L-Glutamine [cytosol]

62. t_LHistidine
   L-Histidine [boundary] <-> L-Histidine [cytosol]

63. t_LInositol
   L-Inositol [boundary] <-> L-Inositol [cytosol]

64. t_LIsoleucine
   L-Isoleucine [boundary] <-> L-Isoleucine [cytosol]

65. t_LLeucine
   L-Leucine [boundary] <-> L-Leucine [cytosol]

66. t_LLysine
   L-Lysine [boundary] <-> L-Lysine [cytosol]

67. t_LMethionine
   L-Methionine [boundary] <-> L-Methionine [cytosol]

68. t_LPhenylalanine
   L-Phenylalanine [boundary] <-> L-Phenylalanine [cytosol]

69. t_LThreonine
   L-Threonine [boundary] <-> L-Threonine [cytosol]

70. t_LTryptophan
   L-Tryptophan [boundary] <-> L-Tryptophan [cytosol]

71. t_LTyrosine
   L-Tyrosine [boundary] <-> L-Tyrosine [cytosol]

72. t_LValine
   L-Valine [boundary] <-> L-Valine [cytosol]

73. t_Maltose
   Maltose [boundary] <-> Maltose [cytosol]

74. t_Niacin
   Niacin [boundary] <-> Niacin [cytosol]

75. t_Ornithine
   Ornithine [boundary] <-> Ornithine [cytosol]

76. t_PPi
   PPi [boundary] <-> PPi [cytosol]

77. t_Pyridoxol
   Pyridoxol [boundary] <-> Pyridoxol [cytosol]

78. t_XAN
   XAN [boundary] <-> XAN [cytosol]

79. t_(R)3Hydroxybutanoate
   (R)-3-Hydroxybutanoate [boundary] <-> (R)-3-Hydroxybutanoate [cytosol]

80. t_1,3Propanediol
   1,3-Propanediol [boundary] <-> 1,3-Propanediol [cytosol]

81. t_5Deoxyadenosine
   5'-Deoxyadenosine [boundary] <-> 5'-Deoxyadenosine [cytosol]

82. t_Acetoacetate
   Acetoacetate [boundary] <-> Acetoacetate [cytosol]

83. t_Calomide
   Calomide [boundary] <-> Calomide [cytosol]

84. t_Cbl
   Cbl [boundary] <-> Cbl [cytosol]

85. t_Citrate
   Citrate [boundary] <-> Citrate [cytosol]

86. t_CysGly
   Cys-Gly [boundary] <-> Cys-Gly [cytosol]

87. t_Glycine
   Glycine [boundary] <-> Glycine [cytosol]

88. t_Glycolaldehyde
   Glycolaldehyde [boundary] <-> Glycolaldehyde [cytosol]

89. t_LProline
   L-Proline [boundary] <-> L-Proline [cytosol]

90. t_Maltohexaose
   Maltohexaose [boundary] <-> Maltohexaose [cytosol]

91. t_Methanol
   Methanol [boundary] <-> Methanol [cytosol]

92. t_NAcetylDglucosamine
   N-Acetyl-D-glucosamine [boundary] <-> N-Acetyl-D-glucosamine [cytosol]

93. t_PM
   PM [boundary] <-> PM [cytosol]

94. t_Putrescine
   Putrescine [boundary] <-> Putrescine [cytosol]

95. t_Pyridoxal
   Pyridoxal [boundary] <-> Pyridoxal [cytosol]

96. t_Riboflavin
   Riboflavin [boundary] <-> Riboflavin [cytosol]

97. t_Sorbitol
   Sorbitol [boundary] <-> Sorbitol [cytosol]

98. t_Spermidine
   Spermidine [boundary] <-> Spermidine [cytosol]

99. t_Sucrose
   Sucrose [boundary] <-> Sucrose [cytosol]

100. t_Taurine
   Taurine [boundary] <-> Taurine [cytosol]

101. t_Thiamin
   Thiamin [boundary] <-> Thiamin [cytosol]

102. t_Thymidine
   Thymidine [boundary] <-> Thymidine [cytosol]

103. t_Thyminose
   Thyminose [boundary] <-> Thyminose [cytosol]

104. t_TRHL
   TRHL [boundary] <-> TRHL [cytosol]

105. t_Uracil
   Uracil [boundary] <-> Uracil [cytosol]

106. t_Uridine
   Uridine [boundary] <-> Uridine [cytosol]

107. t_Mn2+
   Mn2+ [boundary] <-> Mn2+ [cytosol]

108. t_Formaldehyde
   Formaldehyde [boundary] <-> Formaldehyde [cytosol]

109. t_Fumarate
   Fumarate [boundary] <-> Fumarate [cytosol]

110. t_Oxidized glutathione
   Oxidized glutathione [boundary] <-> Oxidized glutathione [cytosol]

111. t_Adenine
   Adenine [boundary] <-> Adenine [cytosol]

112. t_Nicotinamide
   Nicotinamide [boundary] <-> Nicotinamide [cytosol]

113. t_4-Hydroxybenzoate
   4-Hydroxybenzoate [boundary] <-> 4-Hydroxybenzoate [cytosol]

114. t_Co2+
   Co2+ [boundary] <-> Co2+ [cytosol]

115. t_D-Arabinose
   D-Arabinose [boundary] <-> D-Arabinose [cytosol]

116. t_D-Glutamate
   D-Glutamate [boundary] <-> D-Glutamate [cytosol]

117. t_Nitrate
   Nitrate [boundary] <-> Nitrate [cytosol]

118. t_Chorismate
   Chorismate [boundary] <-> Chorismate [cytosol]

119. t_Folate
   Folate [boundary] <-> Folate [cytosol]

120. t_N-Acetyl-D-mannosamine
   N-Acetyl-D-mannosamine [boundary] <-> N-Acetyl-D-mannosamine [cytosol]

121. t_Siroheme
   Siroheme [boundary] <-> Siroheme [cytosol]

122. t_Menaquinone 7
   Menaquinone 7 [boundary] <-> Menaquinone 7 [cytosol]

123. NADH dehydrogenase (menaquinone-7 & 4 protons), EC 1.6.5.3
   NADH [cytosol] + 5 H+ [cytosol] + Menaquinone 7 [cytosol] -> NAD [cytosol] + mql7 [cytosol] + 4 H+ [extracellularC]

124. NADH dehydrogenase (Menaquinone 7 & 2 protons)
   NADH [cytosol] + 3 H+ [cytosol] + Menaquinone 7 [cytosol] -> NAD [cytosol] + mql7 [cytosol] + 2 H+ [extracellularC]

125. t_2-Demethylmenaquinone 8
   2-Demethylmenaquinone 8 [boundary] <-> 2-Demethylmenaquinone 8 [cytosol]

126. NADH dehydrogenase (demethylmenaquinone-8 & 3 protons) (periplasm), EC 1.6.5.3
   NADH [cytosol] + 2-Demethylmenaquinone 8 [cytosol] + H+ [extracellularC] -> NAD [cytosol] + 2-Demethylmenaquinol 8 [cytosol]

127. NADH dehydrogenase (demethylmenaquinone-8 & 2.8 protons), EC 1.6.5.3
   NADH [cytosol] + 3.8 H+ [cytosol] + 2-Demethylmenaquinone 8 [cytosol] -> NAD [cytosol] + 2-Demethylmenaquinol 8 [cytosol] + 2.8 H+ [extracellularC]

128. t_Menaquinone 8
   Menaquinone 8 [boundary] <-> Menaquinone 8 [cytosol]

129. NADH dehydrogenase (menaquinone-8 & 3 protons) (periplasm), EC 1.6.5.3
   NADH [cytosol] + 4 H+ [cytosol] + Menaquinone 8 [cytosol] -> NAD [cytosol] + Menaquinol 8 [cytosol] + 3 H+ [extracellularC]

130. NADH dehydrogenase (menaquinone-8 & 2 protons), EC 1.6.5.3
   NADH [cytosol] + 3 H+ [cytosol] + Menaquinone 8 [cytosol] -> NAD [cytosol] + Menaquinol 8 [cytosol] + 2 H+ [extracellularC]

131. t_Ubiquinone-8
   Ubiquinone-8 [boundary] <-> Ubiquinone-8 [cytosol]

132. t_2-Oxobutyrate
   2-Oxobutyrate [boundary] <-> 2-Oxobutyrate [cytosol]

133. t_3MOP
   3MOP [boundary] <-> 3MOP [cytosol]

134. t_Neu5Ac
   Neu5Ac [boundary] <-> Neu5Ac [cytosol]

135. t_Glycerol-3-phosphate
   Glycerol-3-phosphate [boundary] <-> Glycerol-3-phosphate [cytosol]

136. t_H+
   H+ [boundary] <-> H+ [cytosol]

137. t_Nicotinamide ribonucleotide
   Nicotinamide ribonucleotide [boundary] <-> Nicotinamide ribonucleotide [cytosol]

138. t_PAN
   PAN [boundary] <-> PAN [cytosol]

139. t_Pyridoxal phosphate
   Pyridoxal phosphate [boundary] <-> Pyridoxal phosphate [cytosol]

140. t_Zn2+
   Zn2+ [boundary] <-> Zn2+ [cytosol]

141. t_1,2-Diacyl-sn-glycerol dioctadecanoyl
   1,2-Diacyl-sn-glycerol dioctadecanoyl [boundary] <-> 1,2-Diacyl-sn-glycerol dioctadecanoyl [cytosol]

142. t_meso-2,6-Diaminopimelate
   meso-2,6-Diaminopimelate [boundary] <-> meso-2,6-Diaminopimelate [cytosol]

143. t_L-Serine
   L-Serine [boundary] <-> L-Serine [cytosol]

144. t_D-Fructose
   D-Fructose [boundary] <-> D-Fructose [cytosol]

145. t_D-Mannose
   D-Mannose [boundary] <-> D-Mannose [cytosol]

146. t_Oxalate
   Oxalate [boundary] <-> Oxalate [cytosol]

147. t_beta D-Galactose
   beta D-Galactose [boundary] <-> beta D-Galactose [cytosol]

148. t_L-Fucose
   L-Fucose [boundary] <-> L-Fucose [cytosol]

149. t_Arabinan
   Arabinan [boundary] <-> Arabinan [cytosol]

150. t_Starch
   Starch [boundary] <-> Starch [cytosol]

151. t_octanoate
   octanoate [boundary] <-> octanoate [cytosol]

152. t_Melibiose
   Melibiose [boundary] <-> Melibiose [cytosol]

153. t_Amylose
   Amylose [boundary] <-> Amylose [cytosol]

154. t_Raffinose_Melitose
   Melitose [boundary] <-> Melitose [cytosol]

155. t_Isovaleric_acid
   Isovaleric acid [boundary] <-> Isovaleric acid [cytosol]

156. t_H2O2
   H2O2 [boundary] <-> H2O2 [cytosol]

157. t_Nitric_oxide
   NO [boundary] <-> NO [cytosol]

158. NADH dehydrogenase (ubiquinone-8 & 3 protons) (periplasm), EC 1.6.5.3
   NADH [cytosol] + 4 H+ [cytosol] + Ubiquinone-8 [cytosol] -> NAD [cytosol] + Ubiquinol-8 [cytosol] + 3 H+ [extracellularC]

159. NADH:ubiquinone oxidoreductase, EC 1.6.5.3, 1.6.99.3
   QH2 [cytosol] -> Q [cytosol] + 2 H+ [extracellularC]

160. NADH dehydrogenase (ubiquinone-8 & 4 protons), EC 1.6.5.3
   NADH [cytosol] + 5 H+ [cytosol] + Ubiquinone-8 [cytosol] -> NAD [cytosol] + Ubiquinol-8 [cytosol] + 4 H+ [extracellularC]

161. NADH dehydrogenase (methylmenaquinone-7 & 4 protons), EC 1.6.5.3
   NADH [cytosol] + 5 H+ [cytosol] + methylmenaquinone 7 [cytosol] -> NAD [cytosol] + methymenaquinol 7 [cytosol] + 4 H+ [extracellularC]

162. NADH dehydrogenase (ubiquinone-8 & 3.5 protons), EC 1.6.5.3
   NADH [cytosol] + 4.5 H+ [cytosol] + Ubiquinone-8 [cytosol] -> NAD [cytosol] + Ubiquinol-8 [cytosol] + 3.5 H+ [extracellularC]

163. t_Sulfite
   Sulfite [boundary] <-> Sulfite [cytosol]

Subsystem: Transport